Path2Models BMID000000142503: Biosynthesis of type II polyketide products
Organism: Cronobacter sakazakii ES15
1 reaction and 2 genes.
The model assigns no subsystems; reactions are grouped by the KEGG pathway of their KEGG reaction, so a group may be only a fragment of its pathway. Arrows are two-way because the pipeline did not curate directions.

1. FMNH2:NAD+ oxidoreductase, EC 1.5.1.-, 1.5.1.29, 1.5.1.39, 1.5.1.41, 1.5.1.42
   2 H(+) + NADH(2-) + flavin mononucleotide <-> FMNH2 + NAD(+)  (intracellular)
   Genes: ES15_3648 or ES15_2502
   KEGG R05705